The Consensus Genome-Scale Metabolic Model of Yeast (hongzhonglu/digital_cell_course), a genome-scale metabolic model of Saccharomyces cerevisiae S288C: subsystems with one or two reactions

Biotin metabolism
- H+ + L-alanine + pimeloyl-CoA → 8-amino-7-oxononanoate + CO2 + CoA in the cytoplasm. 8-amino-7-oxononanoate synthase, no gene assigned. PMID 16269718. model.S(601,77) curated (PR #222)
- dethiobiotin + polysulphur ⇌ biotin + 2 H+ in the cytoplasm. biotin synthase (EC 2.8.1.6), encoded by BIO2.

Cellular response to anaerobic conditions
- FADH2 + fumarate ⇌ FAD + H+ + succinate in the cytoplasm. soluble fumarate reductase (EC 1.3.1.6), encoded by FRD1. PMID 22672422. model.S(601,351) curated (PR #222)
- FMNH2 + fumarate ⇌ FMN + H+ + succinate in the cytoplasm. fumarate reductase (FMN) (EC 1.3.1.6), encoded by FRD1. PMID 22672422, 12393208. MetaNetX ID curated (PR #220) | alternative MetaNetX ID MNXR99636 (PR #220) | model.S(601,767) curated (PR #222)

Glycosylphosphatidylinositol (gpi)-anchor biosynthesis
- 6-O-[alpha-D-mannosyl-(1->4)-alpha-D-glucosaminyl]-O-acyl-1-phosphatidyl-1D-myo-inositol + phosphatidylethanolamine backbone ⇌ 6-O-{2-O-[(2-aminoethyl)phosphoryl]-alpha-D-mannosyl-(1->4)-alpha-D-glucosaminyl}-O-acyl-1-phosphatidyl-1D-myo-inositol in the endoplasmic reticulum. GPI-anchor assembly, step 6 (EC 2.-.-.-), encoded by MCD4. PMID 11102867.

C5-branched dibasic acid metabolism
- cis-aconitate ⇌ trans-aconitate in the mitochondrion. spontaneous cis-aconitate(3-) to trans-aconitate, no gene assigned. PMID 11329290.
- cis-aconitate ⇌ trans-aconitate in the cytoplasm. spontaneous cis-aconitate(3-) to trans-aconitate, no gene assigned. PMID 11329290.

Propanoate metabolism
- dihydroxyacetone phosphate → methylglyoxal + phosphate in the cytoplasm. methylglyoxal synthase, no gene assigned.

Superoxide metabolism
- 2 H+ + 2 superoxide → hydrogen peroxide + oxygen in the mitochondrion. superoxide:superoxide oxidoreductase (EC 1.15.1.1), encoded by SOD2. added after new annotation (PR #142) | rxnDirection curated (PR #227)
- 2 H+ + 2 superoxide → hydrogen peroxide + oxygen in the cytoplasm. superoxide:superoxide oxidoreductase (EC 1.15.1.1), encoded by SOD1. added after new annotation (PR #142) | rxnDirection curated (PR #227)

Transport [m, v]
- Zn(2+) [mitochondrion] ⇌ Zn(2+) [vacuole]. Zinc transporter YKE4, encoded by ZRC1 or COT1. added after new annotation (PR #142)

Ascorbate and aldarate metabolism
- 2 H2O + NAD + D-Glucuronolactone → 3 H+ + NADH + D-Glucarate in the cytoplasm. D-Glucuronolactone:NAD+ oxidoreductase (EC 1.2.1.3), encoded by HFD1. added after new annotation (PR #142) | rxnDirection curated (PR #227)
- H2O + NAD + 4-Trimethylammoniobutanal ⇌ 2 H+ + NADH + 4-Trimethylammoniobutanoate in the cytoplasm. 4-Trimethylammoniobutanal:NAD+ 1-oxidoreductase; 4-Trimethylammoniobutanal:NAD+ oxidoreductase (EC 1.2.1.3), encoded by HFD1. added after new annotation (PR #142) | model.S(601,3658) curated (PR #222)

Insect hormone biosynthesis
- H2O + NAD + 2-trans,6-trans-Farnesal ⇌ 2 H+ + NADH + Farnesoic acid in the cytoplasm. farnesal:NAD+ oxidoreductase (EC 1.2.1.3), encoded by HFD1. added after new annotation (PR #142) | model.S(601,3668) curated (PR #222)

Taurine and hypotaurine metabolism
- H2O + cysteamine S-phosphate → phosphate + cysteamine in the cytoplasm. alkaline phosphatase (EC 3.1.3.-), no gene assigned. added after the Biolog update (PR #149); rhea:37251;cysteamine S-phosphate_P Source
- oxygen + cysteamine → H+ + hypotaurine in the cytoplasm. Cysteamine:oxygen oxidoreductase (EC 1.13.11.19), no gene assigned. added after the Biolog update (PR #149); rhea:14409;cysteamine S-phosphate_P Source